Cardiolipin Biosynthesis CL(i-13:0/a-17:0/i-13:0/a-25:0)[rac] (PW577884)

Organism: Bos taurus
Category: Metabolic
Propagated by homology from PW374153

Summary
Cardiolipin (CL) is an important component of the inner mitochondrial membrane where it constitutes about 20% of the total lipid composition. It is essential for the optimal function of numerous enzymes that are involved in mitochondrial energy metabolism (Wikipedia). Cardiolipin biosynthesis occurs mainly in the mitochondria, but there also exists an alternative synthesis route for CDP-diacylglycerol that takes place in the endoplasmic reticulum. This second route may supplement this pathway. All membrane-localized enzymes are coloured dark green in the image. First, dihydroxyacetone phosphate (or glycerone phosphate) from glycolysis is used by the cytosolic enzyme glycerol-3-phosphate dehydrogenase [NAD(+)] to synthesize sn-glycerol 3-phosphate. Second, the mitochondrial outer membrane enzyme glycerol-3-phosphate acyltransferase esterifies an acyl-group to the sn-1 position of sn-glycerol 3-phosphate to form 1-acyl-sn-glycerol 3-phosphate (lysophosphatidic acid or LPA). Third, the enzyme 1-acyl-sn-glycerol-3-phosphate acyltransferase converts LPA into phosphatidic acid (PA or 1,2-diacyl-sn-glycerol 3-phosphate) by esterifying an acyl-group to the sn-2 position of the glycerol backbone. PA is then transferred to the inner mitochondrial membrane to continue cardiolipin synthesis. Fourth, magnesium-dependent phosphatidate cytidylyltransferase catalyzes the conversion of PA into CDP-diacylglycerol. Fifth, CDP-diacylglycerol--glycerol-3-phosphate 3-phosphatidyltransferase synthesizes phosphatidylglycerophosphate (PGP). Sixth, phosphatidylglycerophosphatase and protein-tyrosine phosphatase dephosphorylates PGP to form phosphatidylglycerol (PG). Last, cardiolipin synthase catalyzes the synthesis of cardiolipin by transferring a phosphatidyl group from a second CDP-diacylglycerol to PG. It requires a divalent metal cation cofactor.

Reactions among these elements
1. Dihydroxyacetone phosphate + NADH => Glycerol 3-phosphate + NAD; catalyst: Glycerol-3-phosphate dehydrogenase [NAD(+)], cytoplasmic (GPD1)
2. Isotridecanoyl-CoA + Glycerol 3-phosphate => Coenzyme A + LysoPA(i-13:0/0:0); catalyst: Glycerol-3-phosphate acyltransferase
3. LysoPA(i-13:0/0:0) + Anteisoheptadecanoyl-CoA => PA(i-13:0/a-17:0) + Coenzyme A; catalyst: 1-Acyl-sn-glycerol-3-phosphate acyltransferase epsilon
4. Cytidine triphosphate + PA(i-13:0/a-17:0) => Pyrophosphate + CDP-DG(i-13:0/a-17:0); catalyst: Phosphatidate cytidylyltransferase 2
5. CDP-DG(i-13:0/a-17:0) + Glycerol 3-phosphate => PGP(i-13:0/a-17:0) + Cytidine monophosphate; catalyst: CDP-diacylglycerol--glycerol-3-phosphate 3-phosphatidyltransferase, mitochondrial

Proteins
Glycerol-3-phosphate dehydrogenase [NAD(+)], cytoplasmic (GPD1, Q5EA88); Glycerol-3-phosphate dehydrogenase [NAD(+)], cytoplasmic (GPD1, Q2HJE6); Phosphatidate cytidylyltransferase 2 (CDS2, A0JNC1); CDP-diacylglycerol--glycerol-3-phosphate 3-phosphatidyltransferase, mitochondrial (PGS1, Q2KJ28); Glycerol-3-phosphate acyltransferase; 1-Acyl-sn-glycerol-3-phosphate acyltransferase epsilon; Phosphatidylglycerophosphatase and protein-tyrosine phosphatase 1; Cardiolipin synthase

Genes in the diagram
GPAM, AGPAT4, PTPMT1, CRLS1

Metabolites
Anteisoheptadecanoyl-CoA; CDP-DG(i-13:0/a-17:0); CDP-DG(i-13:0/a-25:0); Coenzyme A; Cytidine monophosphate; Cytidine triphosphate; Dihydroxyacetone phosphate; Glycerol 3-phosphate; Hydrogen Ion; Isotridecanoyl-CoA; LysoPA(i-13:0/0:0); NAD; NADH; PA(i-13:0/a-17:0); PG(16:0/16:0); PGP(i-13:0/a-17:0); Phosphate; Pyrophosphate; Water